formaldehyde assimilation I (serine pathway) in an organism or community that the file does not name
Subsystem of output_orthofinder_from_CFT073 (PaulineGHG/aucomana), a genome-scale metabolic model of an organism or community that the file does not name. It holds 6 reactions and 10 genes.

- D-glycerate + ATP => H+ + 2-phospho-D-glycerate + ADP in the cytosol. Glycerate kinase 2, encoded by (LF82_0889) or (LF82_0804).
- 2-phospho-D-glycerate <=> H2O + phosphoenolpyruvate in the cytosol. Enolase, encoded by LF82_0562.
- phosphoenolpyruvate + hydrogencarbonate => phosphate + oxaloacetate in the cytosol. Phosphoenolpyruvate carboxylase, encoded by LF82_1696.
- (S)-malate + NAD+ <=> oxaloacetate + NADH + H+ in the cytosol. NAD-dependent malic enzyme, encoded by (LF82_1284) or (LF82_1254).
- 2-phospho-D-glycerate <=> 3-phospho-D-glycerate in the cytosol. Probable phosphoglycerate mutase 2, encoded by (LF82_0917) or (LF82_3719) or (LF82_0916).
- L-serine + a tetrahydrofolate <=> a 5,10-methylenetetrahydrofolate + glycine + H2O in the cytosol. Serine hydroxymethyltransferase, encoded by LF82_0891.